A KEGG organism pathway
Organism: Sphingobium sp. MI1205 (Prokaryotes > Bacteria > Alphaproteobacteria > Sphingobium)
Genes are placed on KEGG's reference pathway by orthology. The organism may not use every step.

Reaction sequence 1
1. L-Aspartate => 4-Phospho-L-aspartate. ATP + L-Aspartate <=> ADP + 4-Phospho-L-aspartate (R00480, EC 2.7.2.4). Catalysed by aspartate kinase: K663_04125, K663_18951.
2. 4-Phospho-L-aspartate => L-Aspartate 4-semialdehyde. L-Aspartate 4-semialdehyde + Orthophosphate + NADP+ <=> 4-Phospho-L-aspartate + NADPH + H+ (R02291, EC 1.2.1.11). Catalysed by aspartate-semialdehyde dehydrogenase: K663_07690.
3. L-Aspartate 4-semialdehyde <=> L-Homoserine. L-Homoserine + NAD+ <=> L-Aspartate 4-semialdehyde + NADH + H+ (R01773, EC 1.1.1.3). Catalysed by homoserine dehydrogenase: K663_02815. Alternatively: L-Homoserine + NADP+ <=> L-Aspartate 4-semialdehyde + NADPH + H+ (R01775, EC 1.1.1.3). Catalysed by homoserine dehydrogenase: K663_02815.
4. L-Homoserine => O-Phospho-L-homoserine. ATP + L-Homoserine <=> ADP + O-Phospho-L-homoserine (R01771, EC 2.7.1.39). Catalysed by homoserine kinase type II: K663_12190.
5. O-Phospho-L-homoserine => L-Threonine. O-Phospho-L-homoserine + H2O <=> L-Threonine + Orthophosphate (R01466, EC 4.2.3.1). Catalysed by threonine synthase: K663_01790.

Reaction sequence 2
1. L-Aspartate => 4-Phospho-L-aspartate. Reaction R00480 (K663_04125, K663_18951), as in step 1 of reaction sequence 1.
2. 4-Phospho-L-aspartate => L-Aspartate 4-semialdehyde. Reaction R02291 (K663_07690), as in step 2 of reaction sequence 1.
3. L-Aspartate 4-semialdehyde => L-2,4-Diaminobutanoate. L-Glutamate + L-Aspartate 4-semialdehyde <=> 2-Oxoglutarate + L-2,4-Diaminobutanoate (R06977, EC 2.6.1.76). Catalysed by diaminobutyrate-2-oxoglutarate transaminase: K663_18936.
4. L-2,4-Diaminobutanoate => N(gamma)-Acetyldiaminobutyrate. L-2,4-Diaminobutanoate + Acetyl-CoA <=> N(gamma)-Acetyldiaminobutyrate + CoA (R06978, EC 2.3.1.178). Catalysed by L-2,4-diaminobutyric acid acetyltransferase: K663_18931.
5. N(gamma)-Acetyldiaminobutyrate => Ectoine. N(gamma)-Acetyldiaminobutyrate <=> H2O + Ectoine (R06979, EC 4.2.1.108). Catalysed by L-ectoine synthase: ectC (K663_18941).

Reaction sequence 3
1. 3-Phospho-D-glycerate <=> 3-Phosphonooxypyruvate. 3-Phospho-D-glycerate + NAD+ <=> 3-Phosphonooxypyruvate + NADH + H+ (R01513, EC 1.1.1.95). Catalysed by D-3-phosphoglycerate dehydrogenase / 2-oxoglutarate reductase: K663_01280.
2. 3-Phosphonooxypyruvate <=> O-Phospho-L-serine. O-Phospho-L-serine + 2-Oxoglutarate <=> 3-Phosphonooxypyruvate + L-Glutamate (R04173, EC 2.6.1.52). Catalysed by phosphoserine aminotransferase: K663_01275.
3. O-Phospho-L-serine => L-Serine. O-Phospho-L-serine + H2O <=> L-Serine + Orthophosphate (R00582, EC 3.1.3.3). Catalysed by phosphoserine phosphatase: K663_07005.

Reaction sequence 4
1. Glycine + Lipoylprotein <=> [Protein]-S8-aminomethyldihydrolipoyllysine + CO2 (R03425, EC 1.4.4.2). Catalysed by glycine cleavage system P protein (glycine dehydrogenase) subunit 1: K663_12010; glycine cleavage system P protein (glycine dehydrogenase) subunit 2: K663_12005.
2. [Protein]-S8-aminomethyldihydrolipoyllysine + Tetrahydrofolate <=> Dihydrolipoylprotein + 5,10-Methylenetetrahydrofolate + Ammonia (R04125, EC 2.1.2.10). Catalysed by glycine cleavage system T protein (aminomethyltransferase): gcvT (K663_12020).
3. Dihydrolipoylprotein => Lipoylprotein. Dihydrolipoylprotein + NAD+ <=> Lipoylprotein + NADH + H+ (R03815, EC 1.8.1.4). Catalysed by dihydrolipoyl dehydrogenase: K663_09825, K663_05350.
4. From the substrate of step 2: Glycine + Tetrahydrofolate => Ammonia + 5,10-Methylenetetrahydrofolate. Glycine + Tetrahydrofolate + NAD+ <=> 5,10-Methylenetetrahydrofolate + Ammonia + CO2 + NADH + H+ (R01221, EC 1.4.1.27). Catalysed by glycine cleavage system P protein (glycine dehydrogenase) subunit 1: K663_12010; glycine cleavage system P protein (glycine dehydrogenase) subunit 2: K663_12005; dihydrolipoyl dehydrogenase: K663_09825, K663_05350; glycine cleavage system T protein (aminomethyltransferase): gcvT; glycine cleavage system H protein: K663_12015.

Further reactions
- Glycine <=> L-Serine. 5,10-Methylenetetrahydrofolate + Glycine + H2O <=> Tetrahydrofolate + L-Serine (R00945, EC 2.1.2.1). Catalysed by glycine hydroxymethyltransferase: glyA (K663_07170).
- L-Serine => Pyruvate. L-Serine <=> Pyruvate + Ammonia (R00220, EC 4.3.1.19). Catalysed by threonine dehydratase: K663_06540.
- Ectoine => 5-Hydroxyectoine. Ectoine + 2-Oxoglutarate + Oxygen <=> 5-Hydroxyectoine + Succinate + CO2 (R08050, EC 1.14.11.55). Catalysed by ectoine hydroxylase: K663_18946.
- L-Threonine <=> Glycine. L-Threonine <=> Glycine + Acetaldehyde (R00751, EC 4.1.2.48). Catalysed by threonine aldolase: K663_15535.
- Glycine => 5-Aminolevulinate. Succinyl-CoA + Glycine <=> 5-Aminolevulinate + CoA + CO2 (R00830, EC 2.3.1.37). Catalysed by 5-aminolevulinate synthase: K663_07835.
- Glycine <=> L-Allothreonine. L-Allothreonine <=> Glycine + Acetaldehyde (R06171, EC 4.1.2.48). Catalysed by threonine aldolase: K663_15535.
- L-Threonine => 2-Oxobutanoate. L-Threonine <=> 2-Oxobutanoate + Ammonia (R00996, EC 4.3.1.19). Catalysed by threonine dehydratase: K663_06540.
- L-Serine => Phosphatidylserine. CDP-diacylglycerol + L-Serine <=> CMP + Phosphatidylserine (R01800, EC 2.7.8.8). Catalysed by CDP-diacylglycerol---serine O-phosphatidyltransferase: K663_05400.
- L-Serine => L-Tryptophan. L-Serine + Indoleglycerol phosphate <=> L-Tryptophan + D-Glyceraldehyde 3-phosphate + H2O (R02722, EC 4.2.1.20). Catalysed by tryptophan synthase alpha chain: trpA (K663_07370); tryptophan synthase beta chain: K663_07375.
- D-Glycerate <=> Hydroxypyruvate. D-Glycerate + NAD+ <=> Hydroxypyruvate + NADH + H+ (R01388, EC 1.1.1.81). Catalysed by glyoxylate/hydroxypyruvate reductase: K663_05945.
- D-Glycerate <=> Hydroxypyruvate. D-Glycerate + NADP+ <=> Hydroxypyruvate + NADPH + H+ (R01392, EC 1.1.1.79, 1.1.1.81). Catalysed by glyoxylate/hydroxypyruvate reductase: K663_05945.
- 2-Phospho-D-glycerate <=> 3-Phospho-D-glycerate (R01518, EC 5.4.2.11). Catalysed by 2,3-bisphosphoglycerate-dependent phosphoglycerate mutase: gpmA (K663_06075); 2,3-bisphosphoglycerate-dependent phosphoglycerate mutase: K663_03725, K663_22868.

The pathway described above: Glycine, serine and threonine metabolism - Sphingobium sp. MI1205
KEGG pathway spmi00260
Class: Metabolism > Amino acid metabolism

Modules complete in this genome
- Serine biosynthesis, glycerate-3P => serine (M00020)
- Ectoine biosynthesis, aspartate => ectoine (M00033)
- Threonine biosynthesis, aspartate => homoserine => threonine (M00018)
- Glycine cleavage system (M00621)
